Membrane Metabolism in an organism or community that the file does not name
Subsystem of (+DemandPHBrxns)_Model (EnuhBlaise/Halomonas-elongata-Genome-Scale-Model), a genome-scale metabolic model of an organism or community that the file does not name. It holds 9 reactions and 1 gene.
The model file names no subsystems; reactions are grouped by the subsystem or pathway that their identifiers have in BiGG, VMH, KEGG or MetaCyc, so a group may be only a fragment of its pathway.

- 3 H+ + (S)-Methylmalonyl-CoA + 2 Nicotinamide adenine dinucleotide phosphate - reduced + Arachidic acid => CO2 + Coenzyme A + H2O + 2 Nicotinamide adenine dinucleotide phosphate + Methyl behenic acid in the cytosol. FASm220, encoded by fig_6666666_879901_peg_3815.
- 3 H+ + (S)-Methylmalonyl-CoA + 2 Nicotinamide adenine dinucleotide phosphate - reduced + Methyl behenic acid => CO2 + Coenzyme A + H2O + 2 Nicotinamide adenine dinucleotide phosphate + Dimethyl lignoceric acid in the cytosol. FASm240, encoded by fig_6666666_879901_peg_3815.
- 3 H+ + (S)-Methylmalonyl-CoA + 2 Nicotinamide adenine dinucleotide phosphate - reduced + Dimethyl lignoceric acid => CO2 + Coenzyme A + H2O + 2 Nicotinamide adenine dinucleotide phosphate + Tri-methyl hexacosanoate in the cytosol. FASm260, encoded by fig_6666666_879901_peg_3815.
- 3 H+ + (S)-Methylmalonyl-CoA + 2 Nicotinamide adenine dinucleotide phosphate - reduced + Tri-methyl hexacosanoate => CO2 + Coenzyme A + H2O + 2 Nicotinamide adenine dinucleotide phosphate + Tetra-methyl octacosanoate in the cytosol. FASm280, encoded by fig_6666666_879901_peg_3815.
- 2 H+ + 2 Tetra-methyl octacosanoate + Phthiocerol A => 2 H2O + Phthiocerol dimycocerosate A (Mtb) in the cytosol. PDIMAS, no gene assigned.
- 14 H+ + 2 Malonyl-CoA + 2 (S)-Methylmalonyl-CoA + 10 Nicotinamide adenine dinucleotide phosphate - reduced + Eicosanoyl-ACP (n-C20:0) => 2 CO2 + 4 Coenzyme A + 5 H2O + 10 Nicotinamide adenine dinucleotide phosphate + Phthiocerol precursor bound ACP in the cytosol. PREPTHS, encoded by fig_6666666_879901_peg_3815.
- H2O + Phthiocerol precursor bound ACP => Acyl carrier protein + H+ + Phthiocerol precursor in the cytosol. PREPHACPH, no gene assigned.
- H+ + Phthiocerol precursor => CO2 + Phthiodolone in the cytosol. PHTHDLS, no gene assigned.
- S-Adenosyl-L-methionine + Nicotinamide adenine dinucleotide phosphate - reduced + Phthiodolone => S-Adenosyl-L-homocysteine + Nicotinamide adenine dinucleotide phosphate + Phthiocerol A in the cytosol. PHTHS, no gene assigned.